One subsystem of Bacteroides sp. 2_1_22 (cgj-tang/MAMBO_MCMC_run), a genome-scale metabolic model of Bacteroides sp.: 3 reactions and 4 genes.
The model file names no subsystems; reactions are grouped by the subsystem or pathway that their identifiers have in BiGG, VMH, KEGG or MetaCyc, so a group may be only a fragment of its pathway.

1. 2 dehydropantoate 2 reductase, EC 1.1.1.169
   2-Dehydropantoate + H+ + NADPH ⇌ NADP+ + (R)-Pantoate  (cytosol)
   Genes: 0000000.0.peg.1545 [g1] or 0000000.0.peg.523 [g244]

2. Phosphopantetheine adenylyltransferase (EC 2.7.7.3)
   ATP + H+ + Pantetheine 4'-phosphate → Dephospho-CoA + Diphosphate  (cytosol)
   Genes: 0000000.0.peg.643 [g631]

3. (R)-4-Phosphopantothenate:L-cysteine ligase EC:6.3.2.5
   D-4'-Phosphopantothenate + CTP + L-cysteine → N-((R)-4-Phosphopantothenoyl)-L-cysteine + CMP + H+ + Diphosphate  (cytosol)
   Genes: 0000000.0.peg.3797 [g609]

Genes: 0000000.0.peg.1545, 0000000.0.peg.523, 0000000.0.peg.643, 0000000.0.peg.3797

Subsystem: COA SYNTHESIS